ArabidopsisCoreModel (emilpaulitz/PCM), a genome-scale metabolic model of Arabidopsis thaliana: subsystems with one or two reactions (part 1 of 4)

1. disproportionating enzyme, EC 2.4.1.25
   Starch, X+1 glucose units + Maltose -> Starch, X+2 glucose units + D-Glucose  (cytosol)
   Genes: DPE1 or DPE2
2. (starch) phosphorylase, EC 2.4.1.1
   Starch, X+2 glucose units + Orthophosphate -> Starch, X+1 glucose units + D-Glucose 1-phosphate  (cytosol)
   Genes: PHS2
Subsystem: starch degradation

1. Hexokinase, EC 2.7.1.1
   D-Glucose + Adenosine triphosphate -> D-Glucose 6-phosphate + Adenosine diphosphate + H+  (cytosol)
   Genes: HXK2
Subsystem: starch degradation, sucrose degradation

1. G6P isomerase, EC 5.3.1.9
   D-Fructose 6-phosphate <-> D-Glucose 6-phosphate  (cytosol)
   Genes: PGI1 or AT5G42740
Subsystem: sucrose synthesis, sucrose degradation, gluconeogenesis

1. Phosphoglucomutase, EC 5.4.2.2
   D-Glucose 6-phosphate <-> D-Glucose 1-phosphate  (cytosol)
   Genes: PGM3 or PGM2 or PGM
Subsystem: sucrose synthesis, sucrose degradation

1. UDPG pyrophosphorylase, EC 2.7.7.9
   H+ + D-Glucose 1-phosphate + Uridine triphosphate <-> UDP-Glucose + Diphosphate  (cytosol)
   Genes: UGP2 or UGP1
Subsystem: sucrose synthesis, sucrose degradation, pyrophosphate recycling

1. UDPG:G6P glucosyltransferase, EC 2.4.1.15
   D-Glucose 6-phosphate + UDP-Glucose -> Uridine diphosphate + Trehalose 6-phosphate  (cytosol)
   Genes: TPS10 or TPS11 or TPS1 or TPS2 or TPS3 or TPS7
2. Tre phosphatase, EC 3.1.3.12
   H2O + Trehalose 6-phosphate -> Orthophosphate + Trehalose  (cytosol)
   Genes: TPPC or TPPD or TPPE or TPPF or TPPG or TPPH or TPPJ
Subsystem: trehalose synthesis

1. DHL dehydrogenase, EC 1.8.1.4
   Dihydrolipoamide + NAD+ -> H+ + Lipoamide + NADH  (mitochondrion)
   Genes: mtLPD1 or mtLPD2
Subsystem: pyruvate decarboxylation, tricarboxylic acid cycle

1. SCA dehydrogenase (Q), EC 1.3.5.1
   Succinate + Ubiquinone -> Fumarate + Ubiquinol  (mitochondrion)
   Genes: (SDH1-1 or SDH1-2) and (SDH2-1 or SDH2-2 or SDH2-3) and (SDH3-1 or SDH3-2) and SDH4 and SDH5 and SDH6 and (SDH7 or SDH7) and SDH8
Subsystem: tricarboxylic acid cycle, oxidative phosphorylation

1. Glu:GLX aminotransferase, EC 2.6.1.4
   Glyoxylate + L-Glutamate -> Glycine + 2-Oxoglutarate  (peroxisome)
   Genes: GGT1 or AOAT2
2. Ser:GLX aminotransferase, EC 2.6.1.45
   Glyoxylate + L-Serine -> Glycine + Hydroxypyruvate  (peroxisome)
   Genes: AGT
Subsystem: photorespiration, glycine synthesis

1. ATP-Cit lyase, EC 2.3.3.8
   Adenosine triphosphate + Citrate + Coenzyme A -> Adenosine diphosphate + Orthophosphate + Oxaloacetate + Acetyl-Coenzyme A  (cytosol)
   Genes: (ACLA-1 or ACLA-2 or ACLA-3) and (ACLB-1 or ACLB-2)
Subsystem: actyl-coenzyme A synthesis

1. inorganic PPiase, EC 3.6.1.1
   H2O + Diphosphate -> H+ + 2 Orthophosphate  (cytosol)
   Genes: PPa3 or PPa1 or PPa4 or PPa2
2. PPi-dep.  Phosphofructokinase, EC 2.7.1.90
   D-Fructose 6-phosphate + Diphosphate <-> H+ + Orthophosphate + D-Fructose 1,6-bisphosphate  (cytosol)
   Genes: AT1G20950 or AT1G76550 or AT1G12000 or MEE51
Subsystem: pyrophosphate recycling

1. Dihydrofolate reductase, EC 1.5.1.3
   NADPH + Dihydrofolate -> NADP+ + 5,6,7,8-Tetrahydrofolate  (cytosol)
   Genes: AT2G21550 or THY-1
2. For-THF ligase, EC 6.3.4.3
   Adenosine triphosphate + 5,6,7,8-Tetrahydrofolate + Formate -> Adenosine diphosphate + Orthophosphate + 10-Formyltetrahydrofolate  (chloroplast)
   Genes: THFS
Subsystem: THF recycling

1. Thioredoxin reductase, EC 1.8.1.9
   NADPH + Oxidized thioredoxin -> NADP+ + Reduced thioredoxin  (cytosol)
   Genes: NTRB or NTRA or NTRC
Subsystem: TRX recycling

1. NO3 reductase, EC 1.7.1.1
   NADH + Nitrate -> H2O + NAD+ + Nitrite  (cytosol)
   Genes: NIA1 or NIA2
2. NO3 reductase, EC 1.7.1.3
   NADPH + Nitrate <-> H2O + NADP+ + Nitrite  (cytosol)
   Genes: NIA1 or NIA2
Subsystem: nitrate assimilation

1. HCO3 dehydratase, EC 4.2.1.1
   H2O + CO2 -> H+ + Bicarbonate  (cytosol)
   Genes: ACA5 or ACA3 or ACA4 or ACA6 or ACA2 or ACA1 or BCA3 or CA2
Subsystem: carbon fixation

1. Ala transaminase, EC 2.6.1.2
   Pyruvate + L-Glutamate <-> 2-Oxoglutarate + L-Alanine  (mitochondrion)
   Genes: ALAAT2 or PYD4 or AlaAT1
2. Ala transaminase, EC 2.6.1.2
   L-Glutamate + Pyruvate <-> 2-Oxoglutarate + L-Alanine  (peroxisome)
   Genes: GGT1 or AOAT2
Subsystem: alanine synthesis

1. Fum hydratase, EC 4.2.1.2
   H2O + Fumarate -> Malate  (cytosol)
   Genes: FUM2
Subsystem: arginine synthesis, IMP synthesis, AMP synthesis

1. Asn synthase, EC 6.3.5.4
   Adenosine triphosphate + H2O + L-Glutamine + L-Aspartate -> H+ + Diphosphate + Adenosine 5-phosphate + L-Glutamate + L-Asparagine  (cytosol)
   Genes: ASN2 or ASN3 or ASN1
Subsystem: asparagine synthesis, lysine synthesis, methionine synthesis

1. Gln synthetase, EC 6.3.1.2
   Adenosine triphosphate + L-Glutamate + Ammonia -> Adenosine diphosphate + H+ + Orthophosphate + L-Glutamine  (cytosol)
   Genes: GSR 1 or GLN1.3 or GLN1;4 or GSR2
2. Gln synthetase, EC 6.3.1.2
   Adenosine triphosphate + Ammonia + L-Glutamate -> H+ + Adenosine diphosphate + Orthophosphate + L-Glutamine  (mitochondrion)
   Genes: GS2
Subsystem: glutamine synthesis

1. Thr aldolase, EC 4.1.2.5
   L-Threonine -> Acetaldehyde + Glycine  (cytosol)
   Genes: THA1
2. ACD oxidoreductase, EC 1.2.1.3
   H2O + NAD+ + Acetaldehyde -> H+ + NADH + Acetate  (cytosol)
   Genes: ALDH22A1 or ALDH2C4 or ALDH3F1 or ALDH3H1 or ALDH7B4
Subsystem: glycine synthesis

1. 5M-THF oxidoreductase, EC 1.5.1.20
   NADH + 5,10-Methylenetetrahydrofolate -> NAD+ + 5-Methyltetrahydrofolate  (cytosol)
   Genes: MTHFR2 or MTHFR1
2. Gly hydroxymethyltransferase, EC 2.1.2.1
   H2O + Glycine + 5,10-Methylenetetrahydrofolate <-> 5,6,7,8-Tetrahydrofolate + L-Serine  (cytosol)
   Genes: SHM4 or EDA36
Subsystem: methionine synthesis, THF recycling

1. Ser racemase, EC 4.3.1.18
   L-Serine -> Pyruvate + Ammonia  (cytosol)
   Genes: SR
Subsystem: serine racemization

1. CTP synthase, EC 6.3.4.2
   Adenosine triphosphate + H2O + Uridine triphosphate + L-Glutamine -> Adenosine diphosphate + 2 H+ + Orthophosphate + L-Glutamate + Cytidine triphosphate  (cytosol)
   Genes: emb2742 or AT4G02120 or AT4G20320 or AT2G34890 or AT1G30820
Subsystem: CTP synthesis

1. Maintenance
   Adenosine triphosphate + H2O -> Adenosine diphosphate + H+ + Orthophosphate  (cytosol)
2. Maintenance
   H2O + Adenosine triphosphate -> H+ + Adenosine diphosphate + Orthophosphate  (mitochondrion)
Subsystem: maintenance

1. pyruvate:pyruvate acetaldehydetransferase (decarboxylating);, EC 2.2.1.6
   H+ + 2 Pyruvate -> CO2 + 2-Acetolactate  (chloroplast)
   Genes: CSR1
Subsystem: Glycolysis / Gluconeogenesis,Pyruvate metabolism,MetaCyc:L-valine biosynthesis

1. L-glutamate:ferredoxin oxidoreductase (transaminating), EC 1.4.7.1
   2 H+ + 2-Oxoglutarate + L-Glutamine + 2 Reduced ferredoxin -> 2 L-Glutamate + 2 Oxidized ferredoxin  (chloroplast)
   Genes: GLU2 or GLU1 or GLT1
Subsystem: Glyoxylate and dicarboxylate metabolism,Nitrogen metabolism,MetaCyc:glutamate-glutamine shuttle,MetaCyc:L-glutamate biosynthesis V,MetaCyc:Inorganic Nitrogen Assimilation,MetaCyc:nitrogen remobilization from senescing leaves,MetaCyc:ammonia assimilation cycle II

1. maltose glucohydrolase, EC 3.2.1.20
   H2O + Maltose -> 2 D-Glucose  (chloroplast)
   Genes: HGL1
2. ADP-glucose glucose-1-phosphohydrolase, EC 3.6.1.21
   H2O + ADP-Glucose -> 2 H+ + Adenosine 5-phosphate + Glucose 1-phosphate  (chloroplast)
   Genes: NUDX14
   Note: Imported from aragem model, gpr from Uniprot
Subsystem: Starch and sucrose metabolism,

1. ATP phosphohydrolase, EC 3.6.1.5, 3.6.1.8, 3.6.1.15, 3.6.1.-, 7.1.2.2
   H2O + Adenosine triphosphate -> H+ + Adenosine diphosphate + Orthophosphate  (chloroplast)
   Genes: FNR2 or FNR1
2. ATPase_h, EC 3.6.3.14
   Adenosine diphosphate [chloroplast] + Orthophosphate [chloroplast] + 4 H+ [thylakoidLumen] <-> H2O [chloroplast] + 3 H+ [chloroplast] + Adenosine triphosphate [chloroplast]
   Genes: atpA and atpF and atpH and atpI and atpE and atpB
Subsystem: Lightreactions,

1. L-glutamate:NAD+ oxidoreductase (transaminating), EC 1.4.1.14
   H+ + 2-Oxoglutarate + L-Glutamine + Nicotinamide adenine dinucleotide - reduced -> NAD+ + 2 L-Glutamate  (chloroplast)
   Genes: GLT1
Subsystem: Alanine, aspartate and glutamate metabolism,Nitrogen metabolism,MetaCyc:L-glutamate biosynthesis IV,MetaCyc:Inorganic Nitrogen Assimilation,MetaCyc:ammonia assimilation cycle I

1. NADH:monodehydroascorbate oxidoreductase, EC 1.6.5.4
   H+ + Nicotinamide adenine dinucleotide - reduced + 2 Monodehydroascorbate -> NAD+ + 2 Ascorbate  (chloroplast)
   Genes: MDAR6
Subsystem: Water-water cycle,

1. L-glutamate:NADP+ oxidoreductase (transaminating), EC 1.4.1.13
   H+ + 2-Oxoglutarate + L-Glutamine + Nicotinamide adenine dinucleotide phosphate - reduced -> 2 L-Glutamate + Nicotinamide adenine dinucleotide phosphate  (chloroplast)
   Genes: GLT1
Subsystem: Alanine, aspartate and glutamate metabolism,Nitrogen metabolism,

1. glutathione:NADP+ oxidoreductase, EC 1.8.1.7
   H+ + Glutathione disulfide + Nicotinamide adenine dinucleotide phosphate - reduced -> 2 Glutathione + Nicotinamide adenine dinucleotide phosphate  (chloroplast)
   Genes: GR
Subsystem: Glutathione metabolism,MetaCyc:glutathione-peroxide redox reactions

1. ATP:AMP phosphotransferase, EC 2.7.4.3
   Adenosine triphosphate + Adenosine 5-phosphate <-> 2 Adenosine diphosphate  (chloroplast)
   Genes: AT5G35170
Subsystem: Purine metabolism,Nucleotide metabolism,MetaCyc:adenosine ribonucleotides de novo biosynthesis

1. ATP:UMP phosphotransferase, EC 2.7.4.14, 2.7.4.22
   Adenosine triphosphate + Uridine 5-phosphate <-> Adenosine diphosphate + Uridine diphosphate  (chloroplast)
   Genes: AT3G18680
2. ATP:UDP phosphotransferase, EC 2.7.4.6
   Adenosine triphosphate + Uridine diphosphate -> Adenosine diphosphate + Uridine triphosphate  (chloroplast)
   Genes: NDPK3 or AT4G23895 or AT4G23900 or NDPK2
Subsystem: Nucleotide metabolism,Pyrimidine metabolism,MetaCyc:UTP and CTP de novo biosynthesis,MetaCyc:pyrimidine ribonucleotides interconversion

1. ATP:pyruvate,phosphate phosphotransferase, EC 2.7.9.1
   Orthophosphate + Adenosine triphosphate + Pyruvate -> H+ + Phosphoenolpyruvate + Adenosine 5-phosphate + Diphosphate, Pyrophosphate  (chloroplast)
   Genes: PPDK
Subsystem: Calvin-Benson cycle,Glycolysis / Gluconeogenesis,Pyruvate metabolism,MetaCyc:nitrogen remobilization from senescing leaves

1. (S)-Malate:NADP+ oxidoreductase(oxaloacetate-decarboxylating), EC 1.1.1.40
   Malate + Nicotinamide adenine dinucleotide phosphate -> CO2 + Pyruvate + Nicotinamide adenine dinucleotide phosphate - reduced  (chloroplast)
   Genes: NADP-ME4
Subsystem: Calvin-Benson cycle,Pyruvate metabolism,MetaCyc:gluconeogenesis I

1. L-serine ammonia-lyase, EC 4.3.1.19, 4.3.1.17
   L-Serine -> Pyruvate + Ammonia  (chloroplast)
   Genes: OMR1
Subsystem: Glycine, serine and threonine metabolism,MetaCyc:glycine degradation

1. Acetate:CoA ligase (AMP-forming), EC 6.2.1.1
   Adenosine triphosphate + Acetate + Coenzyme A -> Adenosine 5-phosphate + Diphosphate, Pyrophosphate + [FA0705] CoA 2:0 [Acetyl coenzyme A]  (chloroplast)
   Genes: OPCL1 or ACS
Subsystem: Glyoxylate and dicarboxylate metabolism,Glycolysis / Gluconeogenesis,MetaCyc:ethanol degradation II

1. ATP:acetate adenylyltransferase, EC 6.2.1.1
   2 H+ + Adenosine triphosphate + Acetate <-> Diphosphate, Pyrophosphate + Acetyl adenylate  (chloroplast)
   Genes: OPCL1 or ACS
2. acetyl adenylate:CoA acetyltransferase, EC 6.2.1.1
   Coenzyme A + Acetyl adenylate <-> 2 H+ + Adenosine 5-phosphate + [FA0705] CoA 2:0 [Acetyl coenzyme A]  (chloroplast)
   Genes: OPCL1 or ACS
Subsystem: Pyruvate metabolism

1. ATP:L-glutamate 5-phosphotransferase, EC 2.7.2.11
   2 H+ + Adenosine triphosphate + L-Glutamate -> Adenosine diphosphate + L-gamma-glutamyl  (chloroplast)
   Genes: P5CS1 or P5CS2
2. L-glutamate-5-semialdehyde:NADP+ 5-oxidoreductase (phosphorylating), EC 1.2.1.41
   Nicotinamide adenine dinucleotide phosphate - reduced + L-gamma-glutamyl -> H+ + Orthophosphate + Nicotinamide adenine dinucleotide phosphate + L-glutamic  (chloroplast)
   Genes: P5CS1 or P5CS2
Subsystem: Arginine and proline metabolism,MetaCyc:L-Ndelta-acetylornithine biosynthesis,MetaCyc:L-citrulline biosynthesis,MetaCyc:L-ornithine biosynthesis II,MetaCyc:L-proline biosynthesis I (from L-glutamate)

1. L-glutamine amidohydrolase, EC 1.4.7.1, 2.6.1.85, 6.3.4.2, 6.3.5.5
   H2O + L-Glutamine -> Ammonia + L-Glutamate  (chloroplast)
   Genes: emb1997 or GLU2 or GLU1 or GLT1
Subsystem: Alanine, aspartate and glutamate metabolism,Arginine and proline metabolism,MetaCyc:L-citrulline biosynthesis,MetaCyc:L-glutamine degradation I

1. L-alanine:2-oxoglutarate aminotransferase, EC 2.6.1.2
   2-Oxoglutarate + L-Alanine <-> Pyruvate + L-Glutamate  (chloroplast)
   Genes: AlaAT1 or GGT1 or AOAT2 or ALAAT2
Subsystem: Alanine, aspartate and glutamate metabolism,Calvin-Benson cycle,Arginine and proline metabolism,2-Oxocarboxylic acid metabolism,MetaCyc:L-alanine biosynthesis II,MetaCyc:L-alanine degradation II (to D-lactate),MetaCyc:L-alanine degradation III

1. Isocitrate:NADP+ oxidoreductase (decarboxylating), EC 1.1.1.42
   Nicotinamide adenine dinucleotide phosphate + Isocitrate <-> CO2 + 2-Oxoglutarate + Nicotinamide adenine dinucleotide phosphate - reduced  (chloroplast)
   Genes: AT5G14590
Subsystem: Glutathione metabolism,2-Oxocarboxylic acid metabolism

1. superoxide:superoxide oxidoreductase, EC 1.15.1.1
   2 H+ + 2 Superoxide <-> O2 + Hydrogen peroxide  (chloroplast)
   Genes: CSD2 or FSD3
Subsystem: Water-water cycle,MetaCyc:superoxide radicals degradation,MetaCyc:reactive oxygen species degradation

1. (S)-malate:NAD+ oxidoreductase, EC 1.1.1.37
   NAD+ + Malate <-> H+ + Oxaloacetate + Nicotinamide adenine dinucleotide - reduced  (chloroplast)
   Genes: MDH
Subsystem: photorespiration,MetaCyc:malate-oxaloacetate shuttle II,MetaCyc:glyoxylate cycle,MetaCyc:TCA cycle variation V (plant),MetaCyc:gluconeogenesis I,MetaCyc:malate-oxaloacetate shuttle I,MetaCyc:TCA cycle II (plants and fungi)

1. (S)-malate:NADP+ oxidoreductase, EC 1.1.1.82
   Malate + Nicotinamide adenine dinucleotide phosphate <-> H+ + Oxaloacetate + Nicotinamide adenine dinucleotide phosphate - reduced  (chloroplast)
   Genes: AT5G58330
Subsystem: Calvin-Benson cycle,Pyruvate metabolism,MetaCyc:malate-oxaloacetate shuttle II

1. acetyl-CoA:oxaloacetate C-acetyltransferase (thioester-hydrolysing), EC 2.3.3.1, 2.3.3.3, 2.3.3.5, 2.3.3.16
   H2O + Oxaloacetate + [FA0705] CoA 2:0 [Acetyl coenzyme A] -> H+ + Coenzyme A + Citrate  (chloroplast)
   Genes: ATCS or CSY5
2. citrate hydro-lyase (cis-aconitate-forming), EC 4.2.1.3
   Citrate <-> H2O + cis-Aconitate  (chloroplast)
   Genes: ACO3 or ACO2 or ACO1
Subsystem: Glyoxylate and dicarboxylate metabolism,2-Oxocarboxylic acid metabolism,MetaCyc:TCA cycle variation V (plant),MetaCyc:nitrogen remobilization from senescing leaves,MetaCyc:TCA cycle II (plants and fungi),MetaCyc:glyoxylate cycle

1. L-Aspartate:2-oxoglutarate aminotransferase, EC 2.6.1.1
   2-Oxoglutarate + L-Aspartate <-> Oxaloacetate + L-Glutamate  (chloroplast)
   Genes: AAT or ASP5
Subsystem: Alanine, aspartate and glutamate metabolism,Calvin-Benson cycle,Arginine and proline metabolism,2-Oxocarboxylic acid metabolism,MetaCyc:L-aspartate biosynthesis,MetaCyc:L-aspartate degradation I

1. ATP:L-aspartate 4-phosphotransferase, EC 2.7.2.4
   Adenosine triphosphate + L-Aspartate -> Adenosine diphosphate + Aspartyl-4-phosphate  (chloroplast)
   Genes: AK-HSDH I or AK3 or AK-HSDH II or AK-LYS1 or CARAB-AK-LYS
2. L-Aspartate-4-semialdehyde:NADP+ oxidoreductase (phosphorylating), EC 1.2.1.11
   Orthophosphate + Nicotinamide adenine dinucleotide phosphate + Aspartate 4-semialdehyde <-> H+ + Nicotinamide adenine dinucleotide phosphate - reduced + Aspartyl-4-phosphate  (chloroplast)
Subsystem: Glycine, serine and threonine metabolism,2-Oxocarboxylic acid metabolism,Cysteine and methionine metabolism,Lysine biosynthesis,MetaCyc:L-lysine biosynthesis VI,MetaCyc:L-homoserine biosynthesis

1. L-aspartate:oxygen oxidoreductase, EC 1.4.3.16
   O2 + L-Aspartate -> Hydrogen peroxide + iminoaspartate  (chloroplast)
   Genes: AO
2. deamido-NAD+:ammonia ligase (AMP-forming), EC 6.3.1.5, 6.3.5.1
   Adenosine triphosphate + Ammonia + Deamino-NAD+ -> H+ + NAD+ + Adenosine 5-phosphate + Diphosphate, Pyrophosphate  (chloroplast)
   Note: Evidence and GPR from Uniprot or BRENDA
Subsystem: Nicotinate and nicotinamide metabolism,MetaCyc:NAD de novo biosynthesis I

1. formate:NAD+ oxidoreductase, EC 1.17.1.9
   NAD+ + Formate <-> CO2 + Nicotinamide adenine dinucleotide - reduced  (chloroplast)
   Genes: FDH
Subsystem: Glyoxylate and dicarboxylate metabolism,

1. ATP:CDP phosphotransferase, EC 2.7.4.6
   Adenosine triphosphate + CDP -> Adenosine diphosphate + Cytidine triphosphate  (chloroplast)
   Genes: NDPK3 or AT4G23895 or AT4G23900 or NDPK2
Subsystem: Nucleotide metabolism,Pyrimidine metabolism,MetaCyc:CMP phosphorylation,MetaCyc:pyrimidine ribonucleotides interconversion

1. O-phospho-L-serine phosphohydrolase, EC 3.1.3.3
   H2O + O-Phosphoserine -> Orthophosphate + L-Serine  (chloroplast)
   Genes: PSP
Subsystem: Glycine, serine and threonine metabolism,MetaCyc:L-serine biosynthesis I

1. acetyl-CoA:L-serine O-acetyltransferase, EC 2.3.1.30
   L-Serine + [FA0705] CoA 2:0 [Acetyl coenzyme A] -> Coenzyme A + O-Acetyl-L-serine  (chloroplast)
   Genes: SERAT2;1 or SERAT2;2
Subsystem: Cysteine and methionine metabolism,Sulfur metabolism,MetaCyc:L-cysteine biosynthesis I,MetaCyc:seleno-amino acid biosynthesis (plants)

1. 2-phospho-D-glycerate hydro-lyase (phosphoenolpyruvate-forming), EC 4.2.1.11
   2-Phosphoglycerate <-> H2O + Phosphoenolpyruvate  (chloroplast)
   Genes: ENO1
Subsystem: Glycolysis / Gluconeogenesis,MetaCyc:glycolysis I (from glucose 6-phosphate),MetaCyc:glycolysis IV,MetaCyc:Rubisco shunt,MetaCyc:gluconeogenesis I,MetaCyc:glycolysis II (from fructose 6-phosphate)

1. L-Phenylalanine:2-oxoglutarate aminotransferase, EC 2.6.1.1, 2.6.1.9
   2-Oxoglutarate + L-Phenylalanine <-> L-Glutamate + Phenylpyruvate  (chloroplast)
   Genes: AAT or ASP5
Subsystem: 2-Oxocarboxylic acid metabolism,Phenylalanine, tyrosine and tryptophan biosynthesis,MetaCyc:L-phenylalanine degradation III

1. L-arogenate:NADP+ oxidoreductase, EC 1.3.1.78
   Nicotinamide adenine dinucleotide phosphate + Arogenate -> CO2 + L-Tyrosine + Nicotinamide adenine dinucleotide phosphate - reduced  (chloroplast)
   Genes: AT1G15710 or AT5G34930
Subsystem: Phenylalanine, tyrosine and tryptophan biosynthesis,MetaCyc:L-tyrosine biosynthesis II

1. ATP:D-fructose-6-phosphate 1-phosphotransferase, EC 2.7.1.11
   H+ + Adenosine triphosphate + D-Fructose 6-phosphate -> Adenosine diphosphate + Fructose 1,6-bisphosphate  (chloroplast)
   Genes: PFK5 or PFK4
Subsystem: Glycolysis / Gluconeogenesis,Pentose phosphate pathway,Fructose and mannose metabolism,MetaCyc:glycolysis I (from glucose 6-phosphate),MetaCyc:glycolysis IV,MetaCyc:glycolysis II (from fructose 6-phosphate)

1. D-Fructose-1,6-bisphosphate 1-phosphohydrolase, EC 3.1.3.11
   H2O + Fructose 1,6-bisphosphate -> 2 H+ + Orthophosphate + D-Fructose 6-phosphate  (chloroplast)
   Genes: HCEF1
Subsystem: Calvin-Benson cycle,MetaCyc:sucrose biosynthesis I (from photosynthesis),MetaCyc:glycolysis I (from glucose 6-phosphate),MetaCyc:Calvin-Benson-Bassham cycle,MetaCyc:gluconeogenesis I,MetaCyc:glycolysis II (from fructose 6-phosphate)

1. sn-Glycerol-3-phosphate:NAD+ 2-oxidoreductase, EC 1.1.1.8
   H+ + Dihydroxyacetone phosphate + Nicotinamide adenine dinucleotide - reduced -> NAD+ + sn-Glycerol 3-phosphate  (chloroplast)
   Genes: GLY1 or GPDHp
Subsystem: glycerophospholipid metabolism,MetaCyc:glycerol-3-phosphate shuttle

1. L-glutamate:L-cysteine gamma-ligase (ADP-forming), EC 6.3.2.2
   Adenosine triphosphate + L-Glutamate + L-Cysteine -> Adenosine diphosphate + Orthophosphate + gamma-L-Glutamyl-L-cysteine  (chloroplast)
   Genes: GSH1
2. gamma-L-glutamyl-L-cysteine:glycine ligase (ADP-forming), EC 6.3.2.3
   Adenosine triphosphate + Glycine + gamma-L-Glutamyl-L-cysteine -> 2 H+ + Adenosine diphosphate + Orthophosphate + Glutathione  (chloroplast)
   Genes: GSH2
   Note: Imported from aragem model, gpr from Uniprot
Subsystem: Glutathione metabolism,MetaCyc:glutathione biosynthesis,MetaCyc:gamma-glutamyl cycle (plant pathway)

1. O3-acetyl-L-serine:hydrogen-sulfide 2-amino-2-carboxyethyltransferase;, EC 2.5.1.47
   Hydrogen sulfide + O-Acetyl-L-serine -> Acetate + L-Cysteine  (chloroplast)
   Genes: OASB or CS26
Subsystem: Cysteine and methionine metabolism,Sulfur metabolism,MetaCyc:L-cysteine biosynthesis I

1. Propanoate:CoA ligase (AMP-forming), EC 6.2.1.1
   4 H+ + Adenosine triphosphate + Coenzyme A + Propanoate -> Adenosine 5-phosphate + Diphosphate, Pyrophosphate + Propanoyl-CoA  (chloroplast)
   Genes: OPCL1 or ACS
Subsystem: MetaCyc:beta-alanine biosynthesis II

1. ATP:propanoate adenylyltransferase, EC 6.2.1.1
   2 H+ + Adenosine triphosphate + Propanoate <-> Diphosphate, Pyrophosphate + Propionyladenylate  (chloroplast)
   Genes: OPCL1 or ACS
2. Propionyladenylate:CoA propionyltransferase, EC 6.2.1.1
   2 H+ + Coenzyme A + Propionyladenylate <-> Adenosine 5-phosphate + Propanoyl-CoA  (chloroplast)
   Genes: OPCL1 or ACS
Subsystem: Propanoate metabolism

1. alpha-D-Glucose 1-phosphate 1,6-phosphomutase, EC 5.4.2.2
   2 H+ + Glucose 1-phosphate <-> alpha-D-Glucose 6-phosphate  (chloroplast)
   Genes: PGM
Subsystem: Glycolysis / Gluconeogenesis,Galactose metabolism

1. chorismate pyruvate-lyase (amino-accepting; anthranilate-forming), EC 4.1.3.27
   Ammonia + Chorismate <-> H2O + H+ + Pyruvate + Anthranilate  (chloroplast)
   Genes: AT1G24807 or AT1G24909 or AT1G24909 or AT1G24909 or ASB1 or ASA2 or AT3G55870 or ASA1 or AT5G57890
Subsystem: Phenylalanine, tyrosine and tryptophan biosynthesis

1. L-threonine ammonia-lyase (2-oxobutanoate-forming), EC 4.3.1.19
   L-Threonine -> Ammonia + 2-Oxobutanoate  (chloroplast)
   Genes: OMR1
Subsystem: Valine, leucine and isoleucine biosynthesis,Glycine, serine and threonine metabolism,

1. D-glyceraldehyde-3-phosphate aldose-ketose-isomerase, EC 5.3.1.1
   D-Glyceraldehyde 3-phosphate <-> Dihydroxyacetone phosphate  (chloroplast)
   Genes: TIM
Subsystem: Calvin-Benson cycle,Glycolysis / Gluconeogenesis,Fructose and mannose metabolism,Inositol phosphate metabolism,MetaCyc:glycolysis I (from glucose 6-phosphate),MetaCyc:Calvin-Benson-Bassham cycle,MetaCyc:glycolysis IV,MetaCyc:gluconeogenesis I,MetaCyc:glycolysis II (from fructose 6-phosphate)

1. D-glyceraldehyde-3-phosphate:NAD+ oxidoreductase (phosphorylating), EC 1.2.1.12, 1.2.1.59
   Orthophosphate + D-Glyceraldehyde 3-phosphate + NAD+ <-> H+ + Nicotinamide adenine dinucleotide - reduced + 3-Phospho-D-glyceroyl phosphate  (chloroplast)
   Genes: GAPCP-2 or GAPCP-1
Subsystem: Calvin-Benson cycle,MetaCyc:sucrose biosynthesis I (from photosynthesis),MetaCyc:glycolysis I (from glucose 6-phosphate),MetaCyc:glycolysis IV,MetaCyc:gluconeogenesis I,MetaCyc:glycolysis II (from fructose 6-phosphate)

1. D-Fructose 6-phosphate:D-glyceraldehyde-3-phosphate glycolaldehyde transferase, EC 2.2.1.1
   D-Glyceraldehyde 3-phosphate + D-Fructose 6-phosphate <-> 2 H+ + Xylulose 5-phosphate + Erythrose 4-phosphate  (chloroplast)
   Genes: AT2G45290 or AT3G60750
Subsystem: Calvin-Benson cycle,MetaCyc:Calvin-Benson-Bassham cycle,MetaCyc:Rubisco shunt,MetaCyc:pentose phosphate pathway (non-oxidative branch) I,Pentose phosphate pathway

1. D-fructose-1,6-bisphosphate D-glyceraldehyde-3-phosphate-lyase (glycerone-phosphate-forming), EC 4.1.2.13
   Fructose 1,6-bisphosphate <-> 4 H+ + D-Glyceraldehyde 3-phosphate + Dihydroxyacetone phosphate  (chloroplast)
   Genes: PDE345 or FBA1 or FBA2
2. ATP:3-phospho-D-glycerate 1-phosphotransferase, EC 2.7.2.3
   Adenosine triphosphate + (R)-3-phosphoglycerate <-> Adenosine diphosphate + 3-Phospho-D-glyceroyl phosphate  (chloroplast)
   Genes: AT1G56190 or PGK or PGK1
Subsystem: Calvin-Benson cycle,MetaCyc:sucrose biosynthesis I (from photosynthesis),MetaCyc:glycolysis I (from glucose 6-phosphate),MetaCyc:Calvin-Benson-Bassham cycle,MetaCyc:glycolysis IV,MetaCyc:gluconeogenesis I,MetaCyc:glycolysis II (from fructose 6-phosphate)

1. 5-phosphoribosylamine:diphosphate phospho-alpha-D-ribosyltransferase (glutamate-amidating), EC 2.4.2.14
   L-Glutamate + Diphosphate, Pyrophosphate + 5-phospho-beta-D-ribosylaminium <-> H2O + 5-Phosphoribosyl 1-pyrophosphate + L-Glutamine  (chloroplast)
   Genes: ASE1 or ASE2 or ASE3
Subsystem: Alanine, aspartate and glutamate metabolism,Purine metabolism,MetaCyc:5-aminoimidazole ribonucleotide biosynthesis I

1. N6-(1,2-dicarboxyethyl)AMP AMP-lyase (fumarate-forming), EC 4.3.2.2
   adenylo-succinate -> Adenosine 5-phosphate + Fumarate  (chloroplast)
   Genes: AT1G36280 or AT4G18440
Subsystem: Alanine, aspartate and glutamate metabolism,Purine metabolism,Nucleotide metabolism,MetaCyc:adenosine ribonucleotides de novo biosynthesis

1. L-Citrulline:L-aspartate ligase (AMP-forming), EC 6.3.4.5
   Adenosine triphosphate + L-Aspartate + L-Citrulline -> Adenosine 5-phosphate + Diphosphate, Pyrophosphate + N-(L-Arginino)succinate  (chloroplast)
   Genes: AT4G24830
2. 2-(Nomega-L-arginino)succinate arginine-lyase (fumarate-forming), EC 4.3.2.1
   N-(L-Arginino)succinate <-> 2 H+ + L-Arginine + Fumarate  (chloroplast)
   Genes: AT5G10920
Subsystem: Alanine, aspartate and glutamate metabolism,Arginine and proline metabolism,MetaCyc:L-arginine biosynthesis II (acetyl cycle),MetaCyc:urea cycle,MetaCyc:L-arginine biosynthesis I (via L-ornithine)

1. L-Leucine:2-oxoglutarate aminotransferase, EC 2.6.1.42
   2-Oxoglutarate + L-Leucine <-> L-Glutamate + 4-Methyl-2-oxopentanoate  (chloroplast)
   Genes: BCAT3 or ATBCAT-5
Subsystem: Valine, leucine and isoleucine biosynthesis,2-Oxocarboxylic acid metabolism,Valine, leucine and isoleucine degradation,Glucosinolate biosynthesis,MetaCyc:L-leucine degradation I,MetaCyc:L-leucine biosynthesis

1. isopentenyl-diphosphate Delta3-Delta2-isomerase, EC 5.3.3.2
   [PR0101] Isopentenyl_diphosphate <-> Dimethylallyl_diphosphate  (chloroplast)
   Genes: IPP2 or IPP1
Subsystem: terpenoid backbone biosynthesis,MetaCyc:methylerythritol phosphate pathway I,MetaCyc:methylerythritol phosphate pathway II,MetaCyc:mevalonate pathway I (eukaryotes and bacteria)

1. ATP:dADP phosphotransferase, EC 2.7.4.6
   Adenosine triphosphate + dADP -> Adenosine diphosphate + dATP  (chloroplast)
   Genes: NDPK3 or AT4G23895 or AT4G23900 or NDPK2
Subsystem: Purine metabolism,Nucleotide metabolism,MetaCyc:adenosine deoxyribonucleotides de novo biosynthesis I,MetaCyc:purine deoxyribonucleosides salvage

1. Ferredoxin:NADP+ oxidoreductase, EC 1.18.1.2
   H+ + 2 Reduced ferredoxin + Nicotinamide adenine dinucleotide phosphate <-> 2 Oxidized ferredoxin + Nicotinamide adenine dinucleotide phosphate - reduced  (chloroplast)
   Genes: FNR2 or FNR1
Subsystem: Lightreactions,MetaCyc:photosynthesis light reactions I (plastocyanin)

1. acetyl-CoA:3-methyl-2-oxobutanoate C-acetyltransferase (thioester-hydrolysing, carboxymethyl-forming);, EC 2.3.3.13
   H2O + [FA0705] CoA 2:0 [Acetyl coenzyme A] + 3-Methyl-2-oxobutanoate -> H+ + Coenzyme A + alpha-Isopropylmalate  (chloroplast)
   Genes: MAML-4 or IMS1 or MAM1 or IMS2
Subsystem: Valine, leucine and isoleucine biosynthesis,Pyruvate metabolism,2-Oxocarboxylic acid metabolism,MetaCyc:L-leucine biosynthesis

1. L-Valine:2-oxoglutarate aminotransferase, EC 2.6.1.42
   2-Oxoglutarate + L-Valine <-> L-Glutamate + 3-Methyl-2-oxobutanoate  (chloroplast)
   Genes: BCAT3 or ATBCAT-5
Subsystem: Valine, leucine and isoleucine biosynthesis,Pantothenate and CoA biosynthesis,2-Oxocarboxylic acid metabolism,Valine, leucine and isoleucine degradation,Glucosinolate biosynthesis,MetaCyc:L-valine biosynthesis,MetaCyc:L-valine degradation I

1. O-succinyl-L-homoserine succinate-lyase (adding cysteine), EC 2.5.1.48
   L-Cysteine + O-Succinyl-L-homoserine <-> Cystathionine + Succinate  (chloroplast)
   Note: Imported from aragem model, gpr from Uniprot
2. L-cystathionine L-homocysteine-lyase (deaminating; pyruvate-forming), EC 4.4.1.13
   H2O + Cystathionine -> Pyruvate + Ammonia + L-Homocysteine  (chloroplast)
   Genes: CBL
Subsystem: Cysteine and methionine metabolism,MetaCyc:homocysteine and cysteine interconversion

1. citrate hydroxymutase, EC 4.2.1.3
   Citrate <-> Isocitrate  (chloroplast)
   Genes: ACO3 or ACO2 or ACO1
2. Isocitrate:NADP+ oxidoreductase, EC 1.1.1.42
   2 H+ + Nicotinamide adenine dinucleotide phosphate + Isocitrate <-> Nicotinamide adenine dinucleotide phosphate - reduced + Oxalosuccinate  (chloroplast)
   Genes: AT5G14590
Subsystem: 2-Oxocarboxylic acid metabolism

1. prephenate hydro-lyase (decarboxylating; phenylpyruvate-forming), EC 4.2.1.91, 4.2.1.51
   H+ + Prephenate <-> H2O + CO2 + Phenylpyruvate  (chloroplast)
   Genes: ADT6 or ADT1 or PD1 or ADT2 or ADT4 or ADT5
Subsystem: Phenylalanine, tyrosine and tryptophan biosynthesis,MetaCyc:L-phenylalanine biosynthesis III (cytosolic, plants)

1. ATP:carbamate phosphotransferase, EC 6.3.5.5
   Adenosine triphosphate + Carbamate <-> H+ + Adenosine diphosphate + Carbamoyl phosphate  (chloroplast)
   Genes: CARB or CARA
Subsystem: Nitrogen metabolism,MetaCyc:L-citrulline degradation

1. carbamoyl-phosphate:L-aspartate carbamoyltransferase, EC 2.1.3.2
   L-Aspartate + Carbamoyl phosphate -> H+ + Orthophosphate + N-Carbamoyl-L-aspartate  (chloroplast)
   Genes: PYRB
Subsystem: Alanine, aspartate and glutamate metabolism,Pyrimidine metabolism,MetaCyc:UMP biosynthesis I

1. Carbamoyl-phosphate:L-ornithine carbamoyltransferase, EC 2.1.3.3
   L-Ornithine + Carbamoyl phosphate <-> Orthophosphate + L-Citrulline  (chloroplast)
   Genes: OTC
Subsystem: Arginine and proline metabolism,MetaCyc:L-citrulline biosynthesis,MetaCyc:L-citrulline degradation,MetaCyc:urea cycle,MetaCyc:L-arginine biosynthesis II (acetyl cycle),MetaCyc:ornithine-citrulline shuttle,MetaCyc:L-arginine biosynthesis I (via L-ornithine)

1. O-phospho-L-homoserine phosphate-lyase (adding water;L-threonine-forming), EC 4.2.3.1
   H2O + O-Phosphohomoserine -> Orthophosphate + L-Threonine  (chloroplast)
   Genes: AT1G72810 or MTO2
Subsystem: Glycine, serine and threonine metabolism,MetaCyc:L-threonine biosynthesis

1. 3-Phospho-D-glycerate:NAD+ 2-oxidoreductase, EC 1.1.1.95
   (R)-3-phosphoglycerate + NAD+ <-> H+ + Nicotinamide adenine dinucleotide - reduced + 3-Phosphohydroxypyruvate  (chloroplast)
   Genes: PGDH or AT3G19480 or EDA9
2. 3-Phosphoserine:2-oxoglutarate aminotransferase, EC 2.6.1.52
   2-Oxoglutarate + O-Phosphoserine <-> L-Glutamate + 3-Phosphohydroxypyruvate  (chloroplast)
   Genes: AT2G17630 or PSAT
Subsystem: Glycine, serine and threonine metabolism,Cysteine and methionine metabolism,MetaCyc:L-serine biosynthesis I

1. D-phosphoglycerate 2,3-phosphomutase, EC 5.4.2.11, 5.4.2.12
   2-Phosphoglycerate <-> (R)-3-phosphoglycerate  (chloroplast)
   Genes: AT1G22170 or PGM
Subsystem: Glycolysis / Gluconeogenesis,Glycine, serine and threonine metabolism,MetaCyc:glycolysis I (from glucose 6-phosphate),MetaCyc:glycolysis IV,MetaCyc:Rubisco shunt,MetaCyc:gluconeogenesis I,MetaCyc:glycolysis II (from fructose 6-phosphate)